De Novo Triacylglycerol Biosynthesis TG(i-20:0/18:0/i-22:0) (SMP0103828, PW104868)

Organism: Mus musculus
Category: Metabolic

Steps:
1. NADH + Dihydroxyacetone phosphate + Hydrogen Ion => NAD + Glycerol 3-phosphate; enzyme: Glycerol-3-phosphate dehydrogenase [NAD(+)], cytoplasmic (Gpd1)
2. Isoeicosanoyl-CoA + Glycerol 3-phosphate => Coenzyme A + LPA(i-20:0/0:0); enzyme: Glycerol-3-phosphate acyltransferase 1, mitochondrial (Gpam)
3. Transport: LPA(i-20:0/0:0) [Mitochondrial Outer Membrane] => LPA(i-20:0/0:0) [Endoplasmic Reticulum Membrane]
4. LPA(i-20:0/0:0) + Stearoyl-CoA => Coenzyme A + PA(i-20:0/18:0); enzyme: 1-acyl-sn-glycerol-3-phosphate acyltransferase beta (Agpat2)
5. PA(i-20:0/18:0) + Water => DG(i-20:0/18:0/0:0) + Phosphate; enzyme: Phosphatidate phosphatase LPIN1 (Lpin1)
6. DG(i-20:0/18:0/0:0) + Isodocosanoyl-CoA => Coenzyme A + TG(i-20:0/18:0/i-22:0); enzyme: Diacylglycerol O-acyltransferase 1 (Dgat1)

Linked pathways:
Glycolysis via Dihydroxyacetone phosphate

Proteins:
Diacylglycerol O-acyltransferase 1 (Dgat1, Q9Z2A7); Glycerol-3-phosphate acyltransferase 1, mitochondrial (Gpam, Q61586); Phosphatidate phosphatase LPIN1 (Lpin1, Q91ZP3); 1-acyl-sn-glycerol-3-phosphate acyltransferase beta (Agpat2, Q8K3K7); Glycerol-3-phosphate dehydrogenase [NAD(+)], cytoplasmic (Gpd1, P13707)

Metabolites:
Coenzyme A; DG(i-20:0/18:0/0:0); Dihydroxyacetone phosphate; Glycerol 3-phosphate; Hydrogen Ion; Isodocosanoyl-CoA; Isoeicosanoyl-CoA; LPA(i-20:0/0:0); NAD; NADH; PA(i-20:0/18:0); Phosphate; Stearoyl-CoA; TG(i-20:0/18:0/i-22:0); Water

Summary:
A triglyceride (TG, triacylglycerol, TAG, or triacylglyceride) is an ester derived from glycerol and three fatty acids. Triglycerides are the main constituents of body fat in humans and other animals, as well as vegetable fat. They are also present in the blood to enable the bidirectional transference of adipose fat and blood glucose from the liver, and are a major component of human skin oils (Wikipedia). De novo biosynthesis of triglycerides is also known as the phosphatidic acid pathway, and it is mainly associated with the liver and adipose tissue. All membrane-localized enzymes are coloured dark green in the image. First, dihydroxyacetone phosphate (or glycerone phosphate) from glycolysis is used by the cytosolic enzyme glycerol-3-phosphate dehydrogenase [NAD(+)] to synthesize sn-glycerol 3-phosphate. Second, the mitochondrial outer membrane enzyme glycerol-3-phosphate acyltransferase esterifies an acyl-group to the sn-1 position of sn-glycerol 3-phosphate to form 1-acyl-sn-glycerol 3-phosphate (lysophosphatidic acid or LPA). The next three steps are localized to the endoplasmic reticulum membrane. The enzyme 1-acyl-sn-glycerol-3-phosphate acyltransferase converts LPA into phosphatidic acid (1,2-diacyl-sn-glycerol 3-phosphate) by esterifying an acyl-group to the sn-2 position of the glycerol backbone. Next, magnesium-dependent phosphatidate phosphatase catalyzes the conversion of phosphatidic acid into diacylglycerol. Last, the enzyme diacylglycerol O-acyltransferase synthesizes triacylglycerol from diacylglycerol and a fatty acyl-CoA.